One subsystem of AGORA2 Blautia torques ERR1204060, a genome-scale metabolic model of Blautia torques ERR1204060, version 2.01: 10 reactions and 4 genes.

- Citrate + CoA + H+ ⇌ Acetyl-CoA + H2O + Oxaloacetate in the cytosol. Oxaloacetate synthase, reversible (EC 2.3.3.1, 2.3.3.3, 4.1.3.7), encoded by ERR1204060.contigs.RAST.CDS.2721.
- L-malate + NAD+ ⇌ H+ + NADH + Oxaloacetate in the cytosol. Malate Dehydrogenase (EC 1.1.1.299, 1.1.1.37), no gene assigned.
- ATP + Oxaloacetate ⇌ ADP + CO2 + Phosphoenolpyruvate in the cytosol. phosphoenolpyruvate carboxykinase (EC 4.1.1.49), encoded by ERR1204060.contigs.RAST.CDS.2099.
- FADH2 + Ubiquinone-8 ⇌ FAD + Ubiquinol-8 in the cytosol. succinate dehyrdogenase (EC 1.3.99.1), no gene assigned.
- Fumarate + Menaquinol 8 → Menaquinone 8 + Succinate in the cytosol. fumarate reductase (EC 1.3.99.1), no gene assigned.
- FAD + Succinate ⇌ FADH2 + Fumarate in the cytosol. succinate dehydrogenase (EC 1.3.5.2), no gene assigned.
- 2-Demethylmenaquinol 8 + Fumarate → 2-Demethylmenaquinone 8 + Succinate in the cytosol. fumarate reductase (EC 1.3.99.1), no gene assigned.
- Ubiquinone-8 + Succinate → Fumarate + Ubiquinol-8 in the cytosol. succinate dehydrogenase (irreversible) (EC 1.3.5.2), no gene assigned.
- Fumarate + Ubiquinol-8 → Ubiquinone-8 + Succinate in the cytosol. fumarate reductase (EC 1.3.99.1), no gene assigned.
- Fumarate + H2O ⇌ L-malate in the cytosol. Fumarase (EC 4.2.1.2), encoded by ERR1204060.contigs.RAST.CDS.1618 or ERR1204060.contigs.RAST.CDS.1617.

Subsystem: Citric acid cycle